One subsystem of CP012830 (sDiegoMart/coralme), a genome-scale metabolic model of an organism or community that the file does not name: 3 reactions and 2 genes.
The model file names no subsystems; reactions are grouped by the subsystem or pathway that their identifiers have in BiGG, VMH, KEGG or MetaCyc, so a group may be only a fragment of its pathway.

1. P-cresol transport vis diffusion (extra-organism to periplasm)
   P-Cresol [periplasm] <=> P-Cresol [extracellular space]
   Rhea 35071, 35072; MetaNetX MNXR96888

2. Benzyl alcohol dehydrogenase, EC 1.1.1.1, 1.1.1.21, 1.1.1.90
   Nicotinamide adenine dinucleotide + Benzyl alcohol => H+ + Nicotinamide adenine dinucleotide - reduced + Benzaldehyde  (cytosol)
   Genes: pWW0_128

3. Benzaldehyde dehydrogenase, EC 1.2.1.28, 1.2.1.29
   H2O + Nicotinamide adenine dinucleotide + Benzaldehyde => 2 H+ + Nicotinamide adenine dinucleotide - reduced + Benzoate  (cytosol)
   Genes: pWW0_131

Subsystem: Aromatic Compound degradation